A KEGG organism pathway
Organism: Helicobacter pylori J99 (Prokaryotes > Bacteria > Campylobacterota > Helicobacter)
Derived from the reference map by orthology, which does not show that the pathway is active here.

Reaction sequence 1 (genes listed for only part of it):
(1) L-Aspartate => 4-Phospho-L-aspartate. ATP + L-Aspartate <=> ADP + 4-Phospho-L-aspartate (R00480, EC 2.7.2.4). Catalysed by aspartate kinase: lysC (jhp_1150).
(2) 4-Phospho-L-aspartate => L-Aspartate 4-semialdehyde. L-Aspartate 4-semialdehyde + Orthophosphate + NADP+ <=> 4-Phospho-L-aspartate + NADPH + H+ (R02291, EC 1.2.1.11). Catalysed by aspartate-semialdehyde dehydrogenase: asd (jhp_1114).
(3) L-Aspartate 4-semialdehyde => (2S,4S)-4-Hydroxy-2,3,4,5-tetrahydrodipicolinate. L-Aspartate 4-semialdehyde + Pyruvate <=> (2S,4S)-4-Hydroxy-2,3,4,5-tetrahydrodipicolinate + H2O (R10147, EC 4.3.3.7). Catalysed by 4-hydroxy-tetrahydrodipicolinate synthase: dapA (jhp_0410).
(4) (2S,4S)-4-Hydroxy-2,3,4,5-tetrahydrodipicolinate => 2,3,4,5-Tetrahydrodipicolinate. 2,3,4,5-Tetrahydrodipicolinate + NAD+ + H2O <=> (2S,4S)-4-Hydroxy-2,3,4,5-tetrahydrodipicolinate + NADH + H+ (R04198, EC 1.17.1.8). Catalysed by 4-hydroxy-tetrahydrodipicolinate reductase: dapB (jhp_0460). Alternatively: 2,3,4,5-Tetrahydrodipicolinate + NADP+ + H2O <=> (2S,4S)-4-Hydroxy-2,3,4,5-tetrahydrodipicolinate + NADPH + H+ (R04199, EC 1.17.1.8). Catalysed by 4-hydroxy-tetrahydrodipicolinate reductase: dapB.
(5) 2,3,4,5-Tetrahydrodipicolinate => N-Succinyl-2-L-amino-6-oxoheptanedioate. Succinyl-CoA + 2,3,4,5-Tetrahydrodipicolinate + H2O <=> CoA + N-Succinyl-2-L-amino-6-oxoheptanedioate (R04365, EC 2.3.1.117). Catalysed by 2,3,4,5-tetrahydropyridine-2,6-dicarboxylate N-succinyltransferase: dapD (jhp_0570).
(6) N-Succinyl-2-L-amino-6-oxoheptanedioate <=> N-Succinyl-LL-2,6-diaminoheptanedioate. Reaction R04475. No gene is listed for this step.
(7) N-Succinyl-LL-2,6-diaminoheptanedioate => LL-2,6-Diaminoheptanedioate. N-Succinyl-LL-2,6-diaminoheptanedioate + H2O <=> Succinate + LL-2,6-Diaminoheptanedioate (R02734, EC 3.5.1.18). Catalysed by succinyl-diaminopimelate desuccinylase: dapE (jhp_0198).
(8) LL-2,6-Diaminoheptanedioate <=> meso-2,6-Diaminoheptanedioate (R02735, EC 5.1.1.7). Catalysed by diaminopimelate epimerase: dapF (jhp_0513).
(9) meso-2,6-Diaminoheptanedioate => L-Lysine. meso-2,6-Diaminoheptanedioate <=> L-Lysine + CO2 (R00451, EC 4.1.1.20). Catalysed by diaminopimelate decarboxylase: lysA (jhp_0275).

Further reactions:
* meso-2,6-Diaminoheptanedioate => UDP-N-acetylmuramoyl-L-alanyl-gamma-D-glutamyl-meso-2,6-diaminopimelate. ATP + UDP-N-acetylmuramoyl-L-alanyl-D-glutamate + meso-2,6-Diaminoheptanedioate <=> ADP + Orthophosphate + UDP-N-acetylmuramoyl-L-alanyl-gamma-D-glutamyl-meso-2,6-diaminopimelate (R02788, EC 6.3.2.13). Catalysed by UDP-N-acetylmuramoyl-L-alanyl-D-glutamate--2,6-diaminopimelate ligase: murE (jhp_1387).
* UDP-N-acetylmuramoyl-L-alanyl-gamma-D-glutamyl-meso-2,6-diaminopimelate => UDP-N-acetylmuramoyl-L-alanyl-D-glutamyl-6-carboxy-L-lysyl-D-alanyl-D-alanine. ATP + UDP-N-acetylmuramoyl-L-alanyl-gamma-D-glutamyl-meso-2,6-diaminopimelate + D-Alanyl-D-alanine <=> ADP + Orthophosphate + UDP-N-acetylmuramoyl-L-alanyl-D-glutamyl-6-carboxy-L-lysyl-D-alanyl-D-alanine (R04617, EC 6.3.2.10). Catalysed by UDP-N-acetylmuramoyl-tripeptide--D-alanyl-D-alanine ligase: murF (jhp_0677).
* L-Homoserine <=> L-Aspartate 4-semialdehyde. L-Homoserine + NAD+ <=> L-Aspartate 4-semialdehyde + NADH + H+ (R01773, EC 1.1.1.3). Catalysed by homoserine dehydrogenase: hom (jhp_0761).
* L-Homoserine <=> L-Aspartate 4-semialdehyde. L-Homoserine + NADP+ <=> L-Aspartate 4-semialdehyde + NADPH + H+ (R01775, EC 1.1.1.3). Catalysed by homoserine dehydrogenase: hom.

Name of this pathway: Lysine biosynthesis - Helicobacter pylori J99
KEGG pathway hpj00300
Class: Metabolism > Amino acid metabolism
